One carbon pool by folate in Mycolicibacterium wolinskyi
Subsystem of 59750.5 (emmamglass/ProbioticsAndWomensHealth), a genome-scale metabolic model of Mycolicibacterium wolinskyi. It holds 16 reactions and 20 genes.
The model file names no subsystems; reactions are grouped by the subsystem or pathway that their identifiers have in BiGG, VMH, KEGG or MetaCyc, so a group may be only a fragment of its pathway.
Identifiers like rpy:Y013_25250 are KEGG genes, often of other species, which seem to stand in for this genome's matching genes.

1. Methenyltetrahydrofolate Cyclohydrolase (rxn35246_c), EC 3.5.4.9
   10-Formyltetrahydrofolate + H+ <=> 5-10-Methenyltetrahydrofolate + H2O  (cytosol)
   Genes: rpy:Y013_25250 or roa:Pd630_LPD05978 or myv:G155_08560

2. Methylenetetrahydrofolate Dehydrogenase (Nadp+) (rxn32777_c), EC 1.5.1.5
   NADPH + 5-10-Methenyltetrahydrofolate <=> NADP + 5-10-Methylenetetrahydrofolate  (cytosol)
   Genes: rpy:Y013_25250 or roa:Pd630_LPD05978 or myv:G155_08560

3. 5-Methyltetrahydrofolate:Nad+ Oxidoreductase (rxn35346_c), EC 1.5.1.20
   NADH + H+ + 5-10-Methylenetetrahydrofolate <=> NAD + 5-Methyltetrahydrofolate  (cytosol)
   Genes: bbar:RHAL1_02630

4. 5,10-methylenetetrahydrofolate reductase (FADH)-(NADP) (rxn31870_c), EC 1.5.1.20
   NADPH + H+ + 5-10-Methylenetetrahydrofolate <=> NADP + 5-Methyltetrahydrofolate  (cytosol)
   Genes: bbar:RHAL1_02630

5. N2-Formyl-N1-(5-phospho-D-ribosyl)glycinamide formyltransferase (rxn35343_c), EC 2.1.2.2
   N-Formyl-GAR + 2 H+ + Tetrahydrofolate <=> GAR + H2O + 5-10-Methenyltetrahydrofolate  (cytosol)
   Genes: spha:D3Y57_18380 or mdx:BTO20_28890 or mft:XA26_07270 or ado:A6F68_01775

6. 5-Formiminotetrahydrofolate ammonia-lyase (cyclizing) (rxn01654_c), EC 4.3.1.4
   5-Formiminotetrahydrofolate + 2 H+ <=> NH3 + 5-10-Methenyltetrahydrofolate  (cytosol)
   Genes: psub:Pelsub_P2340

7. RXN-6321 (rxn24149_c), EC 2.1.2.10
   5-Formyltetrahydrofolate + H+ => H2O + 5-10-Methenyltetrahydrofolate  (cytosol)
   Genes: mdx:BTO20_32610 or ret:RHE_PE00406 or theu:HPC62_19235 or myv:G155_18300 or mmas:MYMAC_006077

8. 5-Formyltetrahydrofolate:L-glutamate N-formiminotransferase (rxn02283_c), EC 2.1.2.5
   L-Glutamate + 5-Formyltetrahydrofolate => H+ + Tetrahydrofolate + N-Formyl-L-glutamate  (cytosol)
   Genes: psub:Pelsub_P2340

9. 5,6,7,8-Tetrahydrofolate:Nadp+ Oxidoreductase (rxn12649_c), EC 1.5.1.3
   Folate + 2 NADPH + 2 H+ <=> 2 NADP + Tetrahydrofolate  (cytosol)
   Genes: orn:DV701_17960 or mdx:BTO20_22300

10. 5,6,7,8-tetrahydrofolate:NADP+ oxidoreductase (rxn30104_c), EC 1.5.1.3
   NADP + Tetrahydrofolate <=> NADPH + H+ + Dihydrofolate  (cytosol)
   Genes: orn:DV701_17960 or mdx:BTO20_22300

11. Dihydrofolate:NAD+ oxidoreductase (rxn01601_c), EC 1.5.1.3
   Dihydrofolate + NAD <=> NADH + H+ + Folate  (cytosol)
   Genes: orn:DV701_17960 or mdx:BTO20_22300

12. 5,6,7,8-Tetrahydrofolate:NAD+ oxidoreductase (rxn14120_c), EC 1.5.1.3
   2 NAD + Tetrahydrofolate <=> 2 NADH + 2 H+ + Folate  (cytosol)
   Genes: orn:DV701_17960 or mdx:BTO20_22300

13. Dihydrofolate:NADP+ oxidoreductase (rxn01602_c), EC 1.5.1.3
   NADP + Dihydrofolate <=> NADPH + H+ + Folate  (cytosol)
   Genes: orn:DV701_17960 or mdx:BTO20_22300

14. 5,6,7,8-Tetrahydrofolate:NAD+ oxidoreductase (rxn32434_c), EC 1.5.1.3
   NADH + H+ + Dihydrofolate <=> NAD + Tetrahydrofolate  (cytosol)
   Genes: orn:DV701_17960 or mdx:BTO20_22300

15. 10-Formyltetrahydrofolate:L-methionyl-tRNA N-formyltransferase (rxn30128_c), EC 2.1.2.9
   L-Methionyl-tRNA + 10-Formyltetrahydrofolate <=> N-Formylmethionyl-tRNA + H+ + Tetrahydrofolate  (cytosol)
   Genes: msm:MSMEG_3064 or tmr:Tmar_0918

16. 5-Formyltetrahydrofolate Cyclo-Ligase (rxn32228_c), EC 6.3.3.2
   ATP + 5-Formyltetrahydrofolate => ADP + Phosphate + 5-10-Methenyltetrahydrofolate  (cytosol)
   Genes: mgo:AFA91_13360 or lpil:LIP_0154

Genes: rpy:Y013_25250, roa:Pd630_LPD05978, myv:G155_08560, spha:D3Y57_18380, mdx:BTO20_28890, mft:XA26_07270, ado:A6F68_01775, mdx:BTO20_32610, ret:RHE_PE00406, theu:HPC62_19235, myv:G155_18300, mmas:MYMAC_006077, orn:DV701_17960, mdx:BTO20_22300, psub:Pelsub_P2340, mgo:AFA91_13360, lpil:LIP_0154, bbar:RHAL1_02630, msm:MSMEG_3064, tmr:Tmar_0918